E. coli iJR904 (bioasp/meneco-pp): Fatty Acid Metabolism
Organism: an organism or community that the file does not name
3 reactions.
The model file names no subsystems; reactions are grouped by the subsystem or pathway that their identifiers have in BiGG, VMH, KEGG or MetaCyc, so a group may be only a fragment of its pathway.

reaction | equation | compartment | EC | gene rule | PMID
FAO1: Fatty acid oxidation (tetradecanoate) | ATP C10H12N5O13P3 + 7 Coenzyme A + 6 Flavin adenine dinucleotide oxidized + 6 H2O + 6 Nicotinamide adenine dinucleotide + Tetradecanoate (n-C14:0) -> 6 H+ + 6 Flavin adenine dinucleotide reduced + Diphosphate + AMP C10H12N5O7P + 7 Acetyl-CoA + 6 Nicotinamide adenine dinucleotide - reduced | cytosol | - | - | -
FAO2: Fatty acid oxidation (n-C16:0) | ATP C10H12N5O13P3 + 8 Coenzyme A + 7 Flavin adenine dinucleotide oxidized + 7 H2O + Hexadecanoate (n-C16:0) + 7 Nicotinamide adenine dinucleotide -> 7 H+ + 7 Flavin adenine dinucleotide reduced + Diphosphate + AMP C10H12N5O7P + 8 Acetyl-CoA + 7 Nicotinamide adenine dinucleotide - reduced | cytosol | - | - | -
FAO3: Fatty acid oxidation (octadecanoate) | ATP C10H12N5O13P3 + 9 Coenzyme A + 8 Flavin adenine dinucleotide oxidized + 8 H2O + 8 Nicotinamide adenine dinucleotide + Octadecanoate (n-C18:0) -> 8 H+ + 8 Flavin adenine dinucleotide reduced + Diphosphate + AMP C10H12N5O7P + 9 Acetyl-CoA + 8 Nicotinamide adenine dinucleotide - reduced | cytosol | - | - | -